Path2Models BMID000000141713: Methane metabolism
Organism: Ureaplasma urealyticum serovar 10 (strain ATCC 33699 / Western)
8 reactions and 7 genes.
The model assigns no subsystems; reactions are grouped by the KEGG pathway of their KEGG reaction, so a group may be only a fragment of its pathway. Arrows are two-way because the pipeline did not curate directions.

- D-fructofuranose 1,6-bisphosphate(4-) <-> D-glyceraldehyde 3-phosphate + glycerone phosphate in the intracellular. D-fructose-1,6-bisphosphate D-glyceraldehyde-3-phosphate-lyase (glycerone-phosphate-forming) (EC 4.1.2.13), encoded by UUR10_0701. KEGG R01068, R01070.
- 3-phospho-D-glycerate <-> 2-phospho-D-glycerate in the intracellular. 2-Phospho-D-glycerate 2,3-phosphomutase (EC 5.4.2.1, 5.4.2.4), encoded by UUR10_0173. KEGG R01518.
- H2O + phosphoenolpyruvate <-> 2-phospho-D-glycerate in the intracellular. 2-phospho-D-glycerate hydro-lyase (phosphoenolpyruvate-forming) (EC 4.2.1.11), encoded by UUR10_0175. KEGG R00658.
- H(+) + D-fructofuranose 1,6-bisphosphate(4-) + ADP <-> ATP + beta-D-fructofuranose 6-phosphate(2-) in the intracellular. ATP:D-fructose-6-phosphate 1-phosphotransferase (EC 2.7.1.11), encoded by UUR10_0176. KEGG R00756, R04779.
- H2O + D-fructofuranose 1,6-bisphosphate(4-) <-> beta-D-fructofuranose 6-phosphate(2-) + phosphate in the intracellular. D-Fructose-1,6-bisphosphate 1-phosphohydrolase (EC 3.1.3.11), encoded by UUR10_0176. KEGG R00762, R04780.
- CoA + acetyl phosphate(2-) <-> acetyl-CoA(4-) + phosphate in the intracellular. acetyl-CoA:phosphate acetyltransferase (EC 2.3.1.8), encoded by UUR10_0072. KEGG R00230.
- acetyl phosphate(2-) + ADP <-> acetate + ATP in the intracellular. ATP:acetate phosphotransferase (EC 2.7.2.1, 2.7.2.15), encoded by UUR10_0541. KEGG R00315.
- H2O + pyruvate + ATP <-> 2 H(+) + AMP + phosphoenolpyruvate + phosphate in the intracellular. ATP:pyruvate,water phosphotransferase (EC 2.7.9.2), encoded by UUR10_0177. KEGG R00199.

Genes: UUR10_0701, UUR10_0175, UUR10_0173, UUR10_0176, UUR10_0072, UUR10_0541, UUR10_0177